Plant polysaccharide degradation in Coprococcus sp HPP0048
Subsystem of AGORA2 Coprococcus sp HPP0048, a genome-scale metabolic model of Coprococcus sp HPP0048, version 2.01. It holds 4 reactions and 6 genes.

1. a-galactosidase (melibiose) (GALS3), EC 3.2.1.22
   Water + Melibiose => D-Galactose + D-glucose  (cytosol)
   Genes: HMPREF1216_RS12700 or HMPREF1216_RS09310 or HMPREF1216_RS09950 or HMPREF1216_RS06480

2. a-galactosidase (stachyose) (STYSGH), EC 3.2.1.22
   Water + Stachyose <=> D-Galactose + Raffinose  (cytosol)
   Genes: HMPREF1216_RS12700 or HMPREF1216_RS09310 or HMPREF1216_RS09950 or HMPREF1216_RS06480

3. Raffinose galactohydrolase (RAFGH), EC 3.2.1.22
   Water + Raffinose => D-Galactose + Sucrose  (cytosol)
   Genes: HMPREF1216_RS09310 or HMPREF1216_RS12700 or HMPREF1216_RS09950 or HMPREF1216_RS06480

4. sucrose hydrolyzing enzyme (SUCR), EC 3.2.1.26
   Water + Sucrose => D-Fructose + D-glucose  (cytosol)
   Genes: HMPREF1216_RS10220 or HMPREF1216_RS08110